# Cardiolipin Biosynthesis CL(15:0/18:2(9Z,11Z)/18:2(9Z,11Z)/i-19:0) (SMP0221917, PW223610)

Organism: Homo sapiens
Category: Metabolite Pathway / Metabolic

## Summary
Cardiolipin (CL) is an important component of the inner mitochondrial membrane where it constitutes about 20% of the total lipid composition. It is essential for the optimal function of numerous enzymes that are involved in mitochondrial energy metabolism (Wikipedia). Cardiolipin biosynthesis occurs mainly in the mitochondria, but there also exists an alternative synthesis route for CDP-diacylglycerol that takes place in the endoplasmic reticulum. This second route may supplement this pathway. All membrane-localized enzymes are coloured dark green in the image. First, dihydroxyacetone phosphate (or glycerone phosphate) from glycolysis is used by the cytosolic enzyme glycerol-3-phosphate dehydrogenase [NAD(+)] to synthesize sn-glycerol 3-phosphate. Second, the mitochondrial outer membrane enzyme glycerol-3-phosphate acyltransferase esterifies an acyl-group to the sn-1 position of sn-glycerol 3-phosphate to form 1-acyl-sn-glycerol 3-phosphate (lysophosphatidic acid or LPA). Third, the enzyme 1-acyl-sn-glycerol-3-phosphate acyltransferase converts LPA into phosphatidic acid (PA or 1,2-diacyl-sn-glycerol 3-phosphate) by esterifying an acyl-group to the sn-2 position of the glycerol backbone. PA is then transferred to the inner mitochondrial membrane to continue cardiolipin synthesis. Fourth, magnesium-dependent phosphatidate cytidylyltransferase catalyzes the conversion of PA into CDP-diacylglycerol. Fifth, CDP-diacylglycerol--glycerol-3-phosphate 3-phosphatidyltransferase synthesizes phosphatidylglycerophosphate (PGP). Sixth, phosphatidylglycerophosphatase and protein-tyrosine phosphatase dephosphorylates PGP to form phosphatidylglycerol (PG). Last, cardiolipin synthase catalyzes the synthesis of cardiolipin by transferring a phosphatidyl group from a second CDP-diacylglycerol to PG. It requires a divalent metal cation cofactor.

## Reactions among these elements
1. Dihydroxyacetone phosphate + NADH => Glycerol 3-phosphate + NAD; catalyst: Glycerol-3-phosphate dehydrogenase [NAD(+)], cytoplasmic (GPD1)
2. CDP-DG(15:0/15:0) + Glycerol 3-phosphate => PGP(15:0/15:0) + Cytidine monophosphate; catalyst: CDP-diacylglycerol--glycerol-3-phosphate 3-phosphatidyltransferase, mitochondrial

## Proteins
Glycerol-3-phosphate dehydrogenase [NAD(+)], cytoplasmic (GPD1, P21695); 1-Acyl-sn-glycerol-3-phosphate acyltransferase epsilon (AGPAT5, Q9NUQ2); Phosphatidate cytidylyltransferase 2 (CDS2, O95674); CDP-diacylglycerol--glycerol-3-phosphate 3-phosphatidyltransferase, mitochondrial (PGS1, Q32NB8); Phosphatidylglycerophosphatase and protein-tyrosine phosphatase 1 (PTPMT1, Q8WUK0); Cardiolipin synthase (CRLS1, Q9UJA2); Glycerol-3-phosphate acyltransferase

## Genes in the diagram
GPAM

## Metabolites
CDP-DG(15:0/15:0); Coenzyme A; Cytidine monophosphate; Cytidine triphosphate; Dihydroxyacetone phosphate; Glycerol 3-phosphate; Hydrogen Ion; LysoPA(15:0/0:0); NAD; NADH; Oleoyl-CoA; PA(15:0/15:0); PG(16:0/16:0); PGP(15:0/15:0); Phosphate; Pyrophosphate; Tetradecanoyl-CoA ; Water

## References
PMID 16678169, PMID 21173190, PMID 22409430, PMID 18238778, PMID 16460752, PMID 24549054, PMID 7772607, PMID 14702039, PMID 17974005